AGORA2 Klebsiella sp 4 1 44FAA: Glycerophospholipid metabolism (part 2 of 2)
Organism: Klebsiella sp 4 1 44FAA
191 reactions and 32 genes.
Reactions are grouped by the subsystem they have in other AGORA2 strains.

101. anteisoheptadecanoyl-phosphatidate cytidylyltransferase, EC 2.7.7.41
   CTP + H+ + 1,2-dianteisoheptadecanoyl-sn-glycerol 3-phosphate (14-methyl-hexadecanoyl, anteiso-C17) -> CDP-1,2-dianteisoheptadecanoylglycerol (14-methyl-hexadecanoyl, anteiso-C17) + Diphosphate  (cytoplasm)
   Genes: HMPREF1024_RS06815
   MetaNetX MNXR80502

102. anteisoheptadecanoyl-CDPdiacylglycerolsn-glycerol-3-phosphate 3-phosphatidyltransferase, EC 2.7.8.5
   CDP-1,2-dianteisoheptadecanoylglycerol (14-methyl-hexadecanoyl, anteiso-C17) + Glycerol 3-phosphate -> CMP + H+ + Phosphatidylglycerophosphate (14-methyl-hexadecanoyl, anteiso-C17)  (cytoplasm)
   Genes: HMPREF1024_RS23770
   MetaNetX MNXR28717

103. anteisoheptadecanoyl-Phosphatidylglycerophosphate phosphohydrolase, EC 3.1.3.27
   H2O + Phosphatidylglycerophosphate (14-methyl-hexadecanoyl, anteiso-C17) -> Phosphatidylglycerol (14-methyl-hexadecanoyl, anteiso-C17) + phosphate  (cytoplasm)
   Genes: HMPREF1024_RS19890 or HMPREF1024_RS08730
   MetaNetX MNXR28723

104. anteisoheptadecanoyl-CDPdiacylglycerol-serine O-phosphatidyltransferase, EC 2.7.8.8
   CDP-1,2-dianteisoheptadecanoylglycerol (14-methyl-hexadecanoyl, anteiso-C17) + L-serine -> CMP + H+ + Phosphatidylserine (14-methyl-hexadecanoyl, anteiso-C17)  (cytoplasm)
   Genes: HMPREF1024_RS05230
   MetaNetX MNXR28684

105. anteisoheptadecanoyl-phosphatidylserine decarboxylase, EC 4.1.1.65
   H+ + Phosphatidylserine (14-methyl-hexadecanoyl, anteiso-C17) -> CO2 + Phosphatidylethanolamine (14-methyl-hexadecanoyl, anteiso-C17)  (cytoplasm)
   Genes: HMPREF1024_RS06055
   MetaNetX MNXR28690

106. isotetradecanoyl-glycerol-3-phosphate O-acyltransferase, EC 2.3.1.15
   Glycerol 3-phosphate + H+ + fa1coa,Iso-C14:0 CoA Isotetradecanoyl-CoA -> 1-isotetradecanoyl-sn-glycerol 3-phosphate (12-methyl-tridecanoyl, iso-C14) + CoA  (cytoplasm)
   Genes: HMPREF1024_RS05435 or (HMPREF1024_RS12870 and HMPREF1024_RS15780)
   MetaNetX MNXR28664

107. isotetradecanoyl-1-acylglycerol-3-phosphate O-acyltransferase, EC 2.3.1.51
   1-isotetradecanoyl-sn-glycerol 3-phosphate (12-methyl-tridecanoyl, iso-C14) + fa1coa,Iso-C14:0 CoA Isotetradecanoyl-CoA -> CoA + H+ + 1,2-diisotetradecanoyl-sn-glycerol 3-phosphate (12-methyl-tridecanoyl, iso-C14)  (cytoplasm)
   Genes: HMPREF1024_RS13005
   MetaNetX MNXR28673

108. isotetradecanoyl-phosphatidate cytidylyltransferase, EC 2.7.7.41
   CTP + H+ + 1,2-diisotetradecanoyl-sn-glycerol 3-phosphate (12-methyl-tridecanoyl, iso-C14) -> CDP-1,2-diisotetradecanoylglycerol (12-methyl-tridecanoyl, iso-C14) + Diphosphate  (cytoplasm)
   Genes: HMPREF1024_RS06815
   MetaNetX MNXR80503

109. isotetradecanoyl-CDPdiacylglycerolsn-glycerol-3-phosphate 3-phosphatidyltransferase, EC 2.7.8.5
   CDP-1,2-diisotetradecanoylglycerol (12-methyl-tridecanoyl, iso-C14) + Glycerol 3-phosphate -> CMP + H+ + Phosphatidylglycerophosphate (12-methyltridecanoyl, iso-C14)  (cytoplasm)
   Genes: HMPREF1024_RS23770
   MetaNetX MNXR28718

110. isotetradecanoyl-Phosphatidylglycerophosphate phosphohydrolase, EC 3.1.3.27
   H2O + Phosphatidylglycerophosphate (12-methyltridecanoyl, iso-C14) -> Phosphatidylglycerol (12-methyltridecanoyl, iso-C14) + phosphate  (cytoplasm)
   Genes: HMPREF1024_RS19890 or HMPREF1024_RS08730
   MetaNetX MNXR28724

111. isotetradecanoyl-CDPdiacylglycerol-serine O-phosphatidyltransferase, EC 2.7.8.8
   CDP-1,2-diisotetradecanoylglycerol (12-methyl-tridecanoyl, iso-C14) + L-serine -> CMP + H+ + Phosphatidylserine (12-methyl-tridecanoyl, iso-C14)  (cytoplasm)
   Genes: HMPREF1024_RS05230
   MetaNetX MNXR28685

112. isotetradecanoyl-phosphatidylserine decarboxylase, EC 4.1.1.65
   H+ + Phosphatidylserine (12-methyl-tridecanoyl, iso-C14) -> CO2 + Phosphatidylethanolamine (12-methyl-tridecanoyl, iso-C14)  (cytoplasm)
   Genes: HMPREF1024_RS06055
   MetaNetX MNXR28691

113. isopentadecanoyl-glycerol-3-phosphate O-acyltransferase, EC 2.3.1.15
   Glycerol 3-phosphate + H+ + fa3coa,Iso-C15:0 CoA Isopentadecanoyl-CoA -> 1-isopentadecanoyl-sn-glycerol 3-phosphate (13-methyl-tetradecanoyl, iso-C15) + CoA  (cytoplasm)
   Genes: HMPREF1024_RS05435 or (HMPREF1024_RS15780 and HMPREF1024_RS12870)
   MetaNetX MNXR28665

114. isopentadecanoyl-1-acylglycerol-3-phosphate O-acyltransferase, EC 2.3.1.51
   1-isopentadecanoyl-sn-glycerol 3-phosphate (13-methyl-tetradecanoyl, iso-C15) + fa3coa,Iso-C15:0 CoA Isopentadecanoyl-CoA -> CoA + H+ + 1,2-diisopentadecanoyl-sn-glycerol 3-phosphate (13-methyl-tetradecanoyl, iso-C15)  (cytoplasm)
   Genes: HMPREF1024_RS13005
   MetaNetX MNXR28674

115. isopentadecanoyl-phosphatidate cytidylyltransferase, EC 2.7.7.41
   CTP + H+ + 1,2-diisopentadecanoyl-sn-glycerol 3-phosphate (13-methyl-tetradecanoyl, iso-C15) -> CDP-1,2-diisopentadecanoylglycerol (13-methyl-tetradecanoyl, iso-C15) + Diphosphate  (cytoplasm)
   Genes: HMPREF1024_RS06815
   MetaNetX MNXR80504

116. isopentadecanoyl-CDPdiacylglycerolsn-glycerol-3-phosphate 3-phosphatidyltransferase, EC 2.7.8.5
   CDP-1,2-diisopentadecanoylglycerol (13-methyl-tetradecanoyl, iso-C15) + Glycerol 3-phosphate -> CMP + H+ + Phosphatidylglycerophosphate (13-methyltetradecanoyl, iso-C15)  (cytoplasm)
   Genes: HMPREF1024_RS23770
   MetaNetX MNXR28719

117. isopentadecanoyl-Phosphatidylglycerophosphate phosphohydrolase, EC 3.1.3.27
   H2O + Phosphatidylglycerophosphate (13-methyltetradecanoyl, iso-C15) -> Phosphatidylglycerol (13-methyltetradecanoyl, iso-C15) + phosphate  (cytoplasm)
   Genes: HMPREF1024_RS19890 or HMPREF1024_RS08730
   MetaNetX MNXR28725

118. isopentadecanoyl-CDPdiacylglycerol-serine O-phosphatidyltransferase, EC 2.7.8.8
   CDP-1,2-diisopentadecanoylglycerol (13-methyl-tetradecanoyl, iso-C15) + L-serine -> CMP + H+ + Phosphatidylserine (13-methyl-tetradecanoyl, iso-C15)  (cytoplasm)
   Genes: HMPREF1024_RS05230
   MetaNetX MNXR28686

119. isopentadecanoyl-phosphatidylserine decarboxylase, EC 4.1.1.65
   H+ + Phosphatidylserine (13-methyl-tetradecanoyl, iso-C15) -> CO2 + Phosphatidylethanolamine (13-methyl-tetradecanoyl, iso-C15)  (cytoplasm)
   Genes: HMPREF1024_RS06055
   MetaNetX MNXR28692

120. isohexadecanoyl-glycerol-3-phosphate O-acyltransferase, EC 2.3.1.15
   Glycerol 3-phosphate + H+ + fa6coa,Iso-C16:0 CoA Isohexadecanoyl-CoA -> 1-isohexadecanoyl-sn-glycerol 3-phosphate (14-methyl-pentadecanoyl, iso-C16) + CoA  (cytoplasm)
   Genes: HMPREF1024_RS05435 or (HMPREF1024_RS12870 and HMPREF1024_RS15780)
   MetaNetX MNXR28667

121. isohexadecanoyl-1-acylglycerol-3-phosphate O-acyltransferase, EC 2.3.1.51
   1-isohexadecanoyl-sn-glycerol 3-phosphate (14-methyl-pentadecanoyl, iso-C16) + fa6coa,Iso-C16:0 CoA Isohexadecanoyl-CoA -> CoA + H+ + 1,2-diisohexadecanoyl-sn-glycerol 3-phosphate (14-methyl-pentadecanoyl, iso-C16)  (cytoplasm)
   Genes: HMPREF1024_RS13005
   MetaNetX MNXR28676

122. isohexadecanoyl-phosphatidate cytidylyltransferase, EC 2.7.7.41
   CTP + H+ + 1,2-diisohexadecanoyl-sn-glycerol 3-phosphate (14-methyl-pentadecanoyl, iso-C16) -> CDP-1,2-diisohexadecanoylglycerol (14-methyl-pentadecanoyl, iso-C16) + Diphosphate  (cytoplasm)
   Genes: HMPREF1024_RS06815
   MetaNetX MNXR80506

123. isohexadecanoyl-CDPdiacylglycerolsn-glycerol-3-phosphate 3-phosphatidyltransferase, EC 2.7.8.5
   CDP-1,2-diisohexadecanoylglycerol (14-methyl-pentadecanoyl, iso-C16) + Glycerol 3-phosphate -> CMP + H+ + Phosphatidylglycerophosphate (14-methylpentadecanoyl, iso-C16)  (cytoplasm)
   Genes: HMPREF1024_RS23770
   MetaNetX MNXR28721

124. isohexadecanoyl-Phosphatidylglycerophosphate phosphohydrolase, EC 3.1.3.27
   H2O + Phosphatidylglycerophosphate (14-methylpentadecanoyl, iso-C16) -> Phosphatidylglycerol (14-methylpentadecanoyl, iso-C16) + phosphate  (cytoplasm)
   Genes: HMPREF1024_RS19890 or HMPREF1024_RS08730
   MetaNetX MNXR28727

125. isohexadecanoyl-CDPdiacylglycerol-serine O-phosphatidyltransferase, EC 2.7.8.8
   CDP-1,2-diisohexadecanoylglycerol (14-methyl-pentadecanoyl, iso-C16) + L-serine -> CMP + H+ + Phosphatidylserine (14-methyl-pentadecanoyl, iso-C16)  (cytoplasm)
   Genes: HMPREF1024_RS05230
   MetaNetX MNXR28688

126. isohexadecanoyl-phosphatidylserine decarboxylase, EC 4.1.1.65
   H+ + Phosphatidylserine (14-methyl-pentadecanoyl, iso-C16) -> CO2 + Phosphatidylethanolamine (14-methyl-pentadecanoyl, iso-C16)  (cytoplasm)
   Genes: HMPREF1024_RS06055
   MetaNetX MNXR28694

127. isoheptadecanoyl-glycerol-3-phosphate O-acyltransferase, EC 2.3.1.15
   Glycerol 3-phosphate + fa11coa, Iso-C17:0 CoA Isoheptadecanoyl-CoA -> 1-isoheptadecanoyl-sn-glycerol 3-phosphate (15-methyl-hexadecanoyl, iso-C17) + CoA  (cytoplasm)
   Genes: HMPREF1024_RS05435 or (HMPREF1024_RS15780 and HMPREF1024_RS12870)
   MetaNetX MNXR28662

128. isoheptadecanoyl-1-acylglycerol-3-phosphate O-acyltransferase, EC 2.3.1.51
   1-isoheptadecanoyl-sn-glycerol 3-phosphate (15-methyl-hexadecanoyl, iso-C17) + fa11coa, Iso-C17:0 CoA Isoheptadecanoyl-CoA -> CoA + 1,2-diisoheptadecanoyl-sn-glycerol 3-phosphate (15-methyl-hexadecanoyl, iso-C17)  (cytoplasm)
   Genes: HMPREF1024_RS13005
   MetaNetX MNXR28672

129. isoheptadecanoyl-phosphatidate cytidylyltransferase, EC 2.7.7.41
   CTP + H+ + 1,2-diisoheptadecanoyl-sn-glycerol 3-phosphate (15-methyl-hexadecanoyl, iso-C17) -> CDP-1,2-diisoheptadecanoylglycerol (15-methyl-hexadecanoyl, iso-C17) + Diphosphate  (cytoplasm)
   Genes: HMPREF1024_RS06815
   MetaNetX MNXR80501

130. isoheptadecanoyl-CDPdiacylglycerolsn-glycerol-3-phosphate 3-phosphatidyltransferase, EC 2.7.8.5
   CDP-1,2-diisoheptadecanoylglycerol (15-methyl-hexadecanoyl, iso-C17) + Glycerol 3-phosphate -> CMP + H+ + Phosphatidylglycerophosphate (15-methyl-hexadecanoyl, iso-C17)  (cytoplasm)
   Genes: HMPREF1024_RS23770
   MetaNetX MNXR28716

131. isoheptadecanoyl-Phosphatidylglycerophosphate phosphohydrolase, EC 3.1.3.27
   H2O + Phosphatidylglycerophosphate (15-methyl-hexadecanoyl, iso-C17) -> Phosphatidylglycerol (15-methyl-hexadecanoyl, iso-C17) + phosphate  (cytoplasm)
   Genes: HMPREF1024_RS19890 or HMPREF1024_RS08730
   MetaNetX MNXR28722

132. isoheptadecanoyl-CDPdiacylglycerol-serine O-phosphatidyltransferase, EC 2.7.8.8
   CDP-1,2-diisoheptadecanoylglycerol (15-methyl-hexadecanoyl, iso-C17) + L-serine -> CMP + H+ + Phosphatidylserine (15-methyl-hexadecanoyl, iso-C17)  (cytoplasm)
   Genes: HMPREF1024_RS05230
   MetaNetX MNXR28683

133. isoheptadecanoyl-phosphatidylserine decarboxylase, EC 4.1.1.65
   H+ + Phosphatidylserine (15-methyl-hexadecanoyl, iso-C17) -> CO2 + Phosphatidylethanolamine (15-methyl-hexadecanoyl, iso-C17)  (cytoplasm)
   Genes: HMPREF1024_RS06055
   MetaNetX MNXR28689

134. glycerol-3-phosphate dehydrogenase (NADP), EC 1.1.1.94
   Glycerol 3-phosphate + NADP+ -> Dihydroxyacetone phosphate + H+ + NADPH  (cytoplasm)
   Genes: HMPREF1024_RS11415
   Rhea 11099; KEGG R00844; MetaNetX MNXR99877

135. glycerol-3-phosphate dehydrogenase (ubiquinone-8), EC 1.1.99.5
   Glycerol 3-phosphate + Ubiquinone-8 -> Dihydroxyacetone phosphate + Ubiquinol-8  (cytoplasm)
   Genes: HMPREF1024_RS12210 or (HMPREF1024_RS24925 and HMPREF1024_RS24920)
   MetaNetX MNXR69074

136. glycerol-3-phosphate dehydrogenase (menaquinone-8), EC 1.1.99.5
   Glycerol 3-phosphate + Menaquinone 8 -> Dihydroxyacetone phosphate + Menaquinol 8  (cytoplasm)
   Genes: HMPREF1024_RS12210 or (HMPREF1024_RS24925 and HMPREF1024_RS24920)
   MetaNetX MNXR26706

137. glycerol-3-phosphate dehydrogenase (demethylmenaquinone-8), EC 1.1.99.5
   2-Demethylmenaquinone 8 + Glycerol 3-phosphate -> 2-Demethylmenaquinol 8 + Dihydroxyacetone phosphate  (cytoplasm)
   Genes: HMPREF1024_RS12210 or (HMPREF1024_RS24925 and HMPREF1024_RS24920)
   MetaNetX MNXR69075

138. glycerol 3 phosphate dehydrogenase FAD irreversible
   FAD + Glycerol 3-phosphate -> Dihydroxyacetone phosphate + FADH2  (cytoplasm)
   Genes: HMPREF1024_RS24925 or HMPREF1024_RS12210 or HMPREF1024_RS24920

139. Phosphatidylserine syntase (n-C14:0), EC 2.7.8.8
   CDP-1,2-ditetradecanoylglycerol + L-serine -> CMP + H+ + phosphatidylserine (ditetradecanoyl, n-C14:0)  (cytoplasm)
   Genes: HMPREF1024_RS05230
   MetaNetX MNXR69813

140. Phosphatidylserine decarboxylase (n-C14:0), EC 4.1.1.65
   H+ + phosphatidylserine (ditetradecanoyl, n-C14:0) -> CO2 + phosphatidylethanolamine (ditetradecanoyl, n-C14:0)  (cytoplasm)
   Genes: HMPREF1024_RS06055
   MetaNetX MNXR69802

141. diacylglycerol kinase (n-C12:0), EC 2.7.1.107
   1,2-Diacyl-sn-glycerol (didodecanoyl, n-C12:0) + ATP -> ADP + H+ + 1,2-didodecanoyl-sn-glycerol 3-phosphate  (cytoplasm)
   Genes: HMPREF1024_RS05440
   MetaNetX MNXR94179

142. diacylglycerol kinase (n-C14:0), EC 2.7.1.107
   1,2-Diacyl-sn-glycerol (ditetradecanoyl, n-C14:0) + ATP -> ADP + H+ + 1,2-ditetradecanoyl-sn-glycerol 3-phosphate  (cytoplasm)
   Genes: HMPREF1024_RS05440
   MetaNetX MNXR94180

143. diacylglycerol kinase (n-C14:1), EC 2.7.1.107
   1,2-Diacyl-sn-glycerol (ditetradec-7-enoyl, n-C14:1) + ATP -> ADP + H+ + 1,2-ditetradec-7-enoyl-sn-glycerol 3-phosphate  (cytoplasm)
   Genes: HMPREF1024_RS05440
   MetaNetX MNXR94181

144. diacylglycerol kinase (n-C16:0), EC 2.7.1.107
   1,2-Diacyl-sn-glycerol (dihexadecanoyl, n-C16:0) + ATP -> ADP + H+ + 1,2-dihexadecanoyl-sn-glycerol 3-phosphate  (cytoplasm)
   Genes: HMPREF1024_RS05440
   MetaNetX MNXR82117

145. diacylglycerol kinase (n-C16:1), EC 2.7.1.107
   1,2-Diacyl-sn-glycerol (dihexadec-9-enoyl, n-C16:1) + ATP -> ADP + H+ + 1,2-dihexadec-9-enoyl-sn-glycerol 3-phosphate  (cytoplasm)
   Genes: HMPREF1024_RS05440
   MetaNetX MNXR94182

146. diacylglycerol kinase (n-C18:0), EC 2.7.1.107
   1,2-Diacyl-sn-glycerol (dioctadecanoyl, n-C18:0) + ATP -> ADP + H+ + 1,2-dioctadecanoyl-sn-glycerol 3-phosphate  (cytoplasm)
   Genes: HMPREF1024_RS05440
   MetaNetX MNXR94183

147. diacylglycerol kinase (n-C18:1), EC 2.7.1.107
   1,2-Diacyl-sn-glycerol (dioctadec-11-enoyl, n-C18:1) + ATP -> ADP + H+ + 1,2-dioctadec-11-enoyl-sn-glycerol 3-phosphate  (cytoplasm)
   Genes: HMPREF1024_RS05440
   MetaNetX MNXR94184

148. Glycerophosphodiester Phosphodiesterase (Glycerophosphocholine), EC 3.1.4.2, 3.1.4.46
   sn-Glycero-3-phosphocholine + H2O -> Choline + Glycerol 3-phosphate + H+  (cytoplasm)
   Genes: HMPREF1024_RS01770 or HMPREF1024_RS02030 or HMPREF1024_RS12120 or HMPREF1024_RS24910
   Rhea 16064; KEGG R01030; MetaNetX MNXR100410

149. anteisoheptadecanoyl-Diacylglycerol kinase, EC 2.7.1.107
   1,2-Dianteisoheptadecanoyl-sn-glycerol + ATP -> ADP + H+ + 1,2-dianteisoheptadecanoyl-sn-glycerol 3-phosphate (14-methyl-hexadecanoyl, anteiso-C17)  (cytoplasm)
   Genes: HMPREF1024_RS05440
   MetaNetX MNXR28711

150. anteisopentadecanoyl-Diacylglycerol kinase, EC 2.7.1.107
   1,2-Dianteisopentadecanoyl-sn-glycerol + ATP -> ADP + H+ + 1,2-dianteisopentadecanoyl-sn-glycerol 3-phosphate (12-methyl-tetradecanoyl, anteiso-C15)  (cytoplasm)
   Genes: HMPREF1024_RS05440
   MetaNetX MNXR28714

151. isoheptadecanoyl-Diacylglycerol kinase, EC 2.7.1.107
   1,2-Diisoheptadecanoyl-sn-glycerol + ATP -> ADP + H+ + 1,2-diisoheptadecanoyl-sn-glycerol 3-phosphate (15-methyl-hexadecanoyl, iso-C17)  (cytoplasm)
   Genes: HMPREF1024_RS05440
   MetaNetX MNXR28710

152. isohexadecanoyl-Diacylglycerol kinase, EC 2.7.1.107
   1,2-Diisohexadecanoyl-sn-glycerol + ATP -> ADP + H+ + 1,2-diisohexadecanoyl-sn-glycerol 3-phosphate (14-methyl-pentadecanoyl, iso-C16)  (cytoplasm)
   Genes: HMPREF1024_RS05440
   MetaNetX MNXR28715

153. isopentadecanoyl-Diacylglycerol kinase, EC 2.7.1.107
   1,2-Diisopentadecanoyl-sn-glycerol + ATP -> ADP + H+ + 1,2-diisopentadecanoyl-sn-glycerol 3-phosphate (13-methyl-tetradecanoyl, iso-C15)  (cytoplasm)
   Genes: HMPREF1024_RS05440
   MetaNetX MNXR28713

154. isotetradecanoyl-Diacylglycerol kinase, EC 2.7.1.107
   1,2-Diisotetradecanoyl-sn-glycerol + ATP -> ADP + H+ + 1,2-diisotetradecanoyl-sn-glycerol 3-phosphate (12-methyl-tridecanoyl, iso-C14)  (cytoplasm)
   Genes: HMPREF1024_RS05440
   MetaNetX MNXR28712

155. Lysophospholipase L1 (2-acylglycerophosphoethanolamine, n-C12:0), EC 3.1.1.5
   1-Acyl-sn-glycero-3-phosphoethanolamine (n-C12:0) + H2O -> laurate + sn-Glycero-3-phosphoethanolamine + H+  (cytoplasm)
   Genes: HMPREF1024_RS02315
   MetaNetX MNXR94194

156. Glycerophosphodiester phosphodiesterase (Glycerophosphoethanolamine), EC 3.1.4.46
   sn-Glycero-3-phosphoethanolamine + H2O -> Ethanolamine + Glycerol 3-phosphate + H+  (cytoplasm)
   Genes: HMPREF1024_RS02030 or HMPREF1024_RS01770 or HMPREF1024_RS12120 or HMPREF1024_RS24910
   MetaNetX MNXR2803

157. Lysophospholipase L1 (2-acylglycerophosphoethanolamine, n-C14:0), EC 3.1.1.5
   1-Acyl-sn-glycero-3-phosphoethanolamine (n-C14:0) + H2O -> sn-Glycero-3-phosphoethanolamine + H+ + tetradecanoate (n-C14:0)  (cytoplasm)
   Genes: HMPREF1024_RS02315
   MetaNetX MNXR3277

158. Lysophospholipase L1 (2-acylglycerophosphoethanolamine, n-C14:1), EC 3.1.1.5
   1-Acyl-sn-glycero-3-phosphoethanolamine (n-C14:1) + H2O -> sn-Glycero-3-phosphoethanolamine + H+ + tetradecenoate (n-C14:1)  (cytoplasm)
   Genes: HMPREF1024_RS02315
   MetaNetX MNXR94195

159. Lysophospholipase L1 (2-acylglycerophosphoethanolamine, n-C16:0), EC 3.1.1.5
   1-Acyl-sn-glycero-3-phosphoethanolamine (n-C16:0) + H2O -> sn-Glycero-3-phosphoethanolamine + H+ + Hexadecanoate (n-C16:0)  (cytoplasm)
   Genes: HMPREF1024_RS02315
   MetaNetX MNXR3279

160. Lysophospholipase L1 (2-acylglycerophosphoethanolamine, n-C16:1), EC 3.1.1.5
   1-Acyl-sn-glycero-3-phosphoethanolamine (n-C16:1) + H2O -> sn-Glycero-3-phosphoethanolamine + H+ + Hexadecenoate (n-C16:1)  (cytoplasm)
   Genes: HMPREF1024_RS02315
   MetaNetX MNXR94196

161. Lysophospholipase L1 (2-acylglycerophosphoethanolamine, n-C18:0), EC 3.1.1.5
   1-Acyl-sn-glycero-3-phosphoethanolamine (n-C18:0) + H2O -> sn-Glycero-3-phosphoethanolamine + H+ + octadecanoate (n-C18:0)  (cytoplasm)
   Genes: HMPREF1024_RS02315
   MetaNetX MNXR80382

162. Lysophospholipase L1 (2-acylglycerophosphoethanolamine, n-C18:1), EC 3.1.1.5
   1-Acyl-sn-glycero-3-phosphoethanolamine (n-C18:1) + H2O -> sn-Glycero-3-phosphoethanolamine + H+ + octadecenoate (n-C18:1)  (cytoplasm)
   Genes: HMPREF1024_RS02315
   MetaNetX MNXR80383

163. Lysophospholipase L1 (2-acylglycerophosphoglycerol, n-C12:0), EC 3.1.1.5
   1-Acyl-sn-glycero-3-phosphoglycerol (n-C12:0) + H2O -> laurate + Glycerophosphoglycerol + H+  (cytoplasm)
   Genes: HMPREF1024_RS02315
   MetaNetX MNXR94197

164. Glycerophosphodiester phosphodiesterase (Glycerophosphoglycerol), EC 3.1.4.46
   Glycerophosphoglycerol + H2O -> Glycerol 3-phosphate + Glycerol + H+  (cytoplasm)
   Genes: HMPREF1024_RS02030 or HMPREF1024_RS01770 or HMPREF1024_RS12120 or HMPREF1024_RS24910
   MetaNetX MNXR69183

165. Lysophospholipase L1 (2-acylglycerophosphoglycerol, n-C14:0), EC 3.1.1.5
   1-Acyl-sn-glycero-3-phosphoglycerol (n-C14:0) + H2O -> Glycerophosphoglycerol + H+ + tetradecanoate (n-C14:0)  (cytoplasm)
   Genes: HMPREF1024_RS02315
   MetaNetX MNXR94198

166. Lysophospholipase L1 (2-acylglycerophosphoglycerol, n-C14:1), EC 3.1.1.5
   1-Acyl-sn-glycero-3-phosphoglycerol (n-C14:1) + H2O -> Glycerophosphoglycerol + H+ + tetradecenoate (n-C14:1)  (cytoplasm)
   Genes: HMPREF1024_RS02315
   MetaNetX MNXR94199

167. Lysophospholipase L1 (2-acylglycerophosphoglycerol, n-C16:0), EC 3.1.1.5
   1-Acyl-sn-glycero-3-phosphoglycerol (n-C16:0) + H2O -> Glycerophosphoglycerol + H+ + Hexadecanoate (n-C16:0)  (cytoplasm)
   Genes: HMPREF1024_RS02315
   MetaNetX MNXR94200

168. Lysophospholipase L1 (2-acylglycerophosphoglycerol, n-C16:1), EC 3.1.1.5
   1-Acyl-sn-glycero-3-phosphoglycerol (n-C16:1) + H2O -> Glycerophosphoglycerol + H+ + Hexadecenoate (n-C16:1)  (cytoplasm)
   Genes: HMPREF1024_RS02315
   MetaNetX MNXR94201

169. Lysophospholipase L1 (2-acylglycerophosphoglycerol, n-C18:0), EC 3.1.1.5
   1-Acyl-sn-glycero-3-phosphoglycerol (n-C18:0) + H2O -> Glycerophosphoglycerol + H+ + octadecanoate (n-C18:0)  (cytoplasm)
   Genes: HMPREF1024_RS02315
   MetaNetX MNXR94202

170. Lysophospholipase L1 (2-acylglycerophosphoglycerol, n-C18:1), EC 3.1.1.5
   1-Acyl-sn-glycero-3-phosphoglycerol (n-C18:1) + H2O -> Glycerophosphoglycerol + H+ + octadecenoate (n-C18:1)  (cytoplasm)
   Genes: HMPREF1024_RS02315
   MetaNetX MNXR69346

171. Lysophospholipase L2 (2-acylglycerophosphotidate, n-C12:0), EC 3.1.1.5
   2-dodecanoyl-sn-glycerol 3-phosphate + H2O -> laurate + Glycerol 3-phosphate + 2 H+  (cytoplasm)
   Genes: HMPREF1024_RS02315
   MetaNetX MNXR69347

172. Lysophospholipase L2 (2-acylglycerophosphotidate, n-C14:0), EC 3.1.1.5
   2-tetradecanoyl-sn-glycerol 3-phosphate + H2O -> Glycerol 3-phosphate + 2 H+ + tetradecanoate (n-C14:0)  (cytoplasm)
   Genes: HMPREF1024_RS02315
   MetaNetX MNXR69348

173. Lysophospholipase L2 (2-acylglycerophosphotidate, n-C14:1), EC 3.1.1.5
   2-tetradec-7-enoyl-sn-glycerol 3-phosphate + H2O -> Glycerol 3-phosphate + 2 H+ + tetradecenoate (n-C14:1)  (cytoplasm)
   Genes: HMPREF1024_RS02315
   MetaNetX MNXR69349

174. Lysophospholipase L2 (2-acylglycerophosphotidate, n-C16:0), EC 3.1.1.5
   2-hexadecanoyl-sn-glycerol 3-phosphate + H2O -> Glycerol 3-phosphate + 2 H+ + Hexadecanoate (n-C16:0)  (cytoplasm)
   Genes: HMPREF1024_RS02315
   MetaNetX MNXR83224

175. Lysophospholipase L2 (2-acylglycerophosphotidate, n-C16:1), EC 3.1.1.5
   2-hexadec-9-enoyl-sn-glycerol 3-phosphate + H2O -> Glycerol 3-phosphate + 2 H+ + Hexadecenoate (n-C16:1)  (cytoplasm)
   Genes: HMPREF1024_RS02315
   MetaNetX MNXR80385

176. Lysophospholipase L2 (2-acylglycerophosphotidate, n-C18:0), EC 3.1.1.5
   2-octadecanoyl-sn-glycerol 3-phosphate + H2O -> Glycerol 3-phosphate + 2 H+ + octadecanoate (n-C18:0)  (cytoplasm)
   Genes: HMPREF1024_RS02315
   MetaNetX MNXR83225

177. Lysophospholipase L2 (2-acylglycerophosphotidate, n-C18:1), EC 3.1.1.5
   2-octadec-11-enoyl-sn-glycerol 3-phosphate + H2O -> Glycerol 3-phosphate + 2 H+ + octadecenoate (n-C18:1)  (cytoplasm)
   Genes: HMPREF1024_RS02315
   MetaNetX MNXR69352

178. Lysophospholipase L2 (2-acylglycerophosphoethanolamine, n-C12:0), EC 3.1.1.5
   2-Acyl-sn-glycero-3-phosphoethanolamine (n-C12:0) + H2O -> laurate + sn-Glycero-3-phosphoethanolamine + H+  (cytoplasm)
   Genes: HMPREF1024_RS02315
   MetaNetX MNXR94217

179. Lysophospholipase L2 (2-acylglycerophosphoethanolamine, n-C14:0), EC 3.1.1.5
   2-Acyl-sn-glycero-3-phosphoethanolamine (n-C14:0) + H2O -> sn-Glycero-3-phosphoethanolamine + H+ + tetradecanoate (n-C14:0)  (cytoplasm)
   Genes: HMPREF1024_RS02315
   MetaNetX MNXR3312

180. Lysophospholipase L2 (2-acylglycerophosphoethanolamine, n-C14:1), EC 3.1.1.5
   2-Acyl-sn-glycero-3-phosphoethanolamine (n-C14:1) + H2O -> sn-Glycero-3-phosphoethanolamine + H+ + tetradecenoate (n-C14:1)  (cytoplasm)
   Genes: HMPREF1024_RS02315
   MetaNetX MNXR94218

181. Lysophospholipase L2 (2-acylglycerophosphoethanolamine, n-C16:0), EC 3.1.1.5
   2-Acyl-sn-glycero-3-phosphoethanolamine (n-C16:0) + H2O -> sn-Glycero-3-phosphoethanolamine + H+ + Hexadecanoate (n-C16:0)  (cytoplasm)
   Genes: HMPREF1024_RS02315
   MetaNetX MNXR69370

182. Lysophospholipase L2 (2-acylglycerophosphoethanolamine, n-C16:1), EC 3.1.1.5
   2-Acyl-sn-glycero-3-phosphoethanolamine (n-C16:1) + H2O -> sn-Glycero-3-phosphoethanolamine + H+ + Hexadecenoate (n-C16:1)  (cytoplasm)
   Genes: HMPREF1024_RS02315
   MetaNetX MNXR94219

183. Lysophospholipase L2 (2-acylglycerophosphoethanolamine, n-C18:0), EC 3.1.1.5
   2-Acyl-sn-glycero-3-phosphoethanolamine (n-C18:0) + H2O -> sn-Glycero-3-phosphoethanolamine + H+ + octadecanoate (n-C18:0)  (cytoplasm)
   Genes: HMPREF1024_RS02315
   MetaNetX MNXR69371

184. Lysophospholipase L2 (2-acylglycerophosphoethanolamine, n-C18:1), EC 3.1.1.5
   2-Acyl-sn-glycero-3-phosphoethanolamine (n-C18:1) + H2O -> sn-Glycero-3-phosphoethanolamine + H+ + octadecenoate (n-C18:1)  (cytoplasm)
   Genes: HMPREF1024_RS02315
   MetaNetX MNXR94220

185. Lysophospholipase L2 (2-acylglycerophosphoglycerol, n-C12:0), EC 3.1.1.5
   2-Acyl-sn-glycero-3-phosphoglycerol (n-C12:0) + H2O -> laurate + Glycerophosphoglycerol + H+  (cytoplasm)
   Genes: HMPREF1024_RS02315
   MetaNetX MNXR94221

186. Lysophospholipase L2 (2-acylglycerophosphoglycerol, n-C14:0), EC 3.1.1.5
   2-Acyl-sn-glycero-3-phosphoglycerol (n-C14:0) + H2O -> Glycerophosphoglycerol + H+ + tetradecanoate (n-C14:0)  (cytoplasm)
   Genes: HMPREF1024_RS02315
   MetaNetX MNXR94222

187. Lysophospholipase L2 (2-acylglycerophosphoglycerol, n-C14:1), EC 3.1.1.5
   2-Acyl-sn-glycero-3-phosphoglycerol (n-C14:1) + H2O -> Glycerophosphoglycerol + H+ + tetradecenoate (n-C14:1)  (cytoplasm)
   Genes: HMPREF1024_RS02315
   MetaNetX MNXR94223

188. Lysophospholipase L2 (2-acylglycerophosphoglycerol, n-C16:0), EC 3.1.1.5
   2-Acyl-sn-glycero-3-phosphoglycerol (n-C16:0) + H2O -> Glycerophosphoglycerol + H+ + Hexadecanoate (n-C16:0)  (cytoplasm)
   Genes: HMPREF1024_RS02315
   MetaNetX MNXR94224

189. Lysophospholipase L2 (2-acylglycerophosphoglycerol, n-C16:1), EC 3.1.1.5
   2-Acyl-sn-glycero-3-phosphoglycerol (n-C16:1) + H2O -> Glycerophosphoglycerol + H+ + Hexadecenoate (n-C16:1)  (cytoplasm)
   Genes: HMPREF1024_RS02315
   MetaNetX MNXR94225

190. Lysophospholipase L2 (2-acylglycerophosphoglycerol, n-C18:0), EC 3.1.1.5
   2-Acyl-sn-glycero-3-phosphoglycerol (n-C18:0) + H2O -> Glycerophosphoglycerol + H+ + octadecanoate (n-C18:0)  (cytoplasm)
   Genes: HMPREF1024_RS02315
   MetaNetX MNXR94226

191. Lysophospholipase L2 (2-acylglycerophosphoglycerol, n-C18:1), EC 3.1.1.5
   2-Acyl-sn-glycero-3-phosphoglycerol (n-C18:1) + H2O -> Glycerophosphoglycerol + H+ + octadecenoate (n-C18:1)  (cytoplasm)
   Genes: HMPREF1024_RS02315
   MetaNetX MNXR94227